Exchange and demand reactions in Lactobacillus crispatus
Subsystem of Lactobacillus crispatus CTV-05 (Tjmoutinho/Lactobacillus), a genome-scale metabolic model of Lactobacillus crispatus. It holds 101 reactions.

Boundary reactions, extracellular, both ways: H+; L-methionine R-oxide; Pb; Glycine; L-alanylglycine; ala-L-Thr-L; ala-L-glu-L; Salicin; Cd2+; GLUM; D-Fructose; Glycerol-3-phosphate; H2O; Cu2+; D-Mannitol; Cys-Gly; NH3; Maltose; Glycerol; Gly-Met; Phosphate; L-Methionine; Zn2+; ala-L-asp-L; Sucrose; Dulcose; Gly-Phe; D-Serine; L-Glutamate; GABA; L-Serine; D-Methionine; N-Acetyl-D-glucosamine; Gly-Cys; Ursin; XAN; Gly-Gln; Riboflavin; Amylotriose; Sorbitol; D-Alanine; Mg; L-Malate; Na+; D-Mannose; Gly-Tyr; fe3; Co2+; L-Methionine S-oxide; 2-Oxoglutarate; Hg2+; Ala-Leu; gly-asp-L; D-Glucose; TRHL; HYXN; gly-pro-L; Maltohexaose; Gly-Leu; O2; gly-glu-L; Ala-Gln; Uracil; L-Glutamine; met-L-ala-L; gly-asn-L; K+; Ala-His; Thiamin; CELB; CO2; Adenosine; ocdca; Sulfate; NADP; Mn2+; Ca2+; Cobinamide; CoA; Niacin; dATP; dGTP; L-Isoleucine; Spermidine; Menaquinone 7; Heme; Dephospho-CoA; L-Arginine; Thymidine; L-Lysine; L-Tryptophan; Folate; Aminoethanol; Cl-; GTP; S-Adenosyl-L-methionine; Putrescine; meso-2,6-Diaminopimelate; Lanosterol; L-Valine.

Boundary reactions, cytosol, both ways: Biomass.